Glyoxylate and dicarboxylate metabolism in Fusobacterium nucleatum subsp animalis 7 1
Subsystem of AGORA2 Fusobacterium nucleatum subsp animalis 7 1, a genome-scale metabolic model of Fusobacterium nucleatum subsp animalis 7 1, version 2.01. It holds 3 reactions.

- Formamide + H2O -> Formate + Ammonium in the cytosol. formamidase (EC 3.5.1.49), no gene assigned.
- glycolaldehyde + H2O + NAD+ -> glycolate + 2 H+ + NADH in the cytosol. Glycolaldehyde Dehydrogenase (EC 1.2.1.21), no gene assigned.
- glycolate + NAD+ <-> glyoxylate + H+ + NADH in the cytosol. Glycolate dehydrogenase (NAD) (EC 1.1.1.26), no gene assigned.